Organism: Saccharomyces cerevisiae
Category: Metabolite Pathway / Metabolic

Description:
The biosynthesis of cardiolipin (CL) begins in the endoplasmic reticulum. Glycerone phosphate interacts with an NADPH resulting in the release of NADP and glycerol 3-phosphate. Glycerol 3-phosphate reacts with glycerol-3-phosphate O-acyltransferase resulting in the release of 1-acyl-sn-glycerol 3-phosphate (lysophosphatidic acid or LysoPA). The resulting compound reacts with an acyl-CoA via lysophosphatidate acyltransferase, resulting in the release of a phosphatidic acid (PA or 1,2-diacyl-sn-glycerol 3-phosphate). Phosphatidic acid is transported to the mitochondrial outer membrane. Once in, it gets transported into the mitochondrial inner membrane. The phosphatidic acid reacts with cytidine triphosphate through a phosphatidate cytidyltransferase resulting in the release of a CDP-diacylglycerol (CDP-DG). The resulting compound reacts with a glycerol 3-phosphate through a CDP-diacylglycerol-glycerol-3-phosphate 3-phosphatidyltransferase resulting in the release of cytidine monophosphate and phosphatidylglycerophosphate (PGP). PGP reacts with phosphatidylglycerophosphatase GEP4 resulting in the release of phosphatidylglycerol (PG). PG reacts with a CDP-DG through a cardiolipin synthase resulting in the release of CL and cytidine monophosphate. Cardiolipin remodelling begins with the removal of an acyl chain to form 1-monolysocardiolipin (1-MLCL) via the lipase Cld1p. This is followed by the enzyme Taz1p transferring an acyl chain from a phospholipid (e.g. phosphatidylcholine) to reform cardiolipin.

Steps:
1. Hydrogen Ion + Glycerone phosphate + NADPH => NADP + Glycerol 3-phosphate
2. (2E)-Hexadecenoyl-CoA + Glycerol 3-phosphate => Coenzyme A + 1-palmitoylglycerol 3-phosphate; catalyst: Glycerol-3-phosphate O-acyltransferase (GPT2, SCT1)
3. Palmityl-CoA + 1-palmitoylglycerol 3-phosphate => Coenzyme A + PA(14:1(11Z)/15:1(11Z)); catalyst: oleoyl-CoA: lysophosphatidate acyltransferase (LOA1, ALE1, TGL4, SLC1, TGL5)
4. Transport: PA(14:1(11Z)/15:1(11Z)) [Mitochondrial Outer Membrane] => PA(14:1(11Z)/15:1(11Z)) [Inner Membrane]; transporter: Ups1/Mdm35p heterodimer (UPS1, MDM35)
5. Transport: PA(14:1(11Z)/15:1(11Z)) [Endoplasmic Reticulum] => PA(14:1(11Z)/15:1(11Z)) [Mitochondrial Outer Membrane]; transporter: ERMES COMPLEX (MMM1, MDM12, MDM10, MDM34)
6. PA(14:1(11Z)/15:1(11Z)) + Cytidine triphosphate + Hydrogen Ion => CDP-DG(14:1(11Z)/15:1(11Z)) + Pyrophosphate; catalyst: Phosphatidate cytidylyltransferase (CDS1, TAM41); EC 2.7.7.41
7. CDP-DG(14:1(11Z)/15:1(11Z)) + Glycerol 3-phosphate => Cytidine monophosphate + PGP(16:0/16:0) + Hydrogen Ion; catalyst: CDP-diacylglycerol--glycerol-3-phosphate 3-phosphatidyltransferase (PGS1); EC 2.7.8.5
8. Water + PGP(16:0/16:0) => PG(16:0/16:0) + Phosphate; catalyst: Phosphatidylglycerophosphatase GEP4, mitochondrial (GEP4); EC 3.1.3.27
9. PG(16:0/16:0) + CDP-DG(15:1(9Z)/18:1(9Z)) => Cytidine monophosphate + CL(14:1(11Z)/15:1(11Z)/15:1(9Z)/18:1(9Z)) + Hydrogen Ion; catalyst: Cardiolipin synthase (CMP-forming) (CRD1); EC 2.7.8.41
10. CL(14:1(11Z)/15:1(11Z)/15:1(9Z)/18:1(9Z)) => CL(14:1(11Z)/15:1(11Z)/15:1(9Z)/18:1(9Z)) (the change is not specified)
11. CL(14:1(11Z)/15:1(11Z)/15:1(9Z)/18:1(9Z)) => 1-MLCL(0:0/16:0/16:0/16:0); catalyst: lipase Cldp1 (CENPK1137D_3078)
12. 1-MLCL(0:0/16:0/16:0/16:0) => 2-MLCL(16:0/16:0/16:0/0:0)
13. 2-MLCL(16:0/16:0/16:0/0:0) => 2-MLCL(16:0/16:0/16:0/0:0) (the change is not specified)
14. 2-MLCL(16:0/16:0/16:0/0:0) => CL(14:1(11Z)/15:1(11Z)/15:1(9Z)/18:1(9Z)); catalyst: transacylase Taz1p (CENPK1137D_1833)

Proteins:
Glycerol-3-phosphate O-acyltransferase 2 (GPT2, P36148); Glycerol-3-phosphate O-acyltransferase 1 (SCT1, P32784); acyl-CoA:lyso-phospholipid acyltransferase (ALE1, Q08548); Probable 1-acyl-sn-glycerol-3-phosphate acyltransferase (SLC1, P33333); Lipase 4 (TGL4, P36165); Lysophosphatidic acid:oleoyl-CoA acyltransferase 1 (LOA1, Q06508); Lipase 5 (TGL5, Q12043); CDP-diacylglycerol--glycerol-3-phosphate 3-phosphatidyltransferase (PGS1, P25578); Phosphatidate cytidylyltransferase, mitochondrial (TAM41, P53230); Phosphatidylglycerophosphatase GEP4, mitochondrial (GEP4, P38812); Protein UPS1, mitochondrial (UPS1, Q05776); Mitochondrial distribution and morphology protein 34 (MDM34, P53083); Phosphatidate cytidylyltransferase (CDS1, P38221); Mitochondrial distribution and morphology protein 35 (MDM35, O60200); Maintenance of mitochondrial morphology protein 1 (MMM1, P41800); Mitochondrial distribution and morphology protein 10 (MDM10, P18409); Mitochondrial distribution and morphology protein 12 (MDM12, Q92328); Cardiolipin synthase (CMP-forming) (CRD1, Q07560); lipase Cldp1 (CENPK1137D_3078, N1P9W4); transacylase Taz1p (CENPK1137D_1833, N1NWI7)

Metabolites:
(2E)-Hexadecenoyl-CoA; 1-MLCL(0:0/16:0/16:0/16:0); 1-palmitoylglycerol 3-phosphate; 2-MLCL(16:0/16:0/16:0/0:0); CDP-DG(14:1(11Z)/15:1(11Z)); CDP-DG(15:1(9Z)/18:1(9Z)); CL(14:1(11Z)/15:1(11Z)/15:1(9Z)/18:1(9Z)); Coenzyme A; Cytidine monophosphate; Cytidine triphosphate; Glycerol 3-phosphate; Glycerone phosphate; Hydrogen Ion; NADP; NADPH; PA(14:1(11Z)/15:1(11Z)); PG(16:0/16:0); PGP(16:0/16:0); Palmityl-CoA; Phosphate; Pyrophosphate; Water

References:
PMID 8196651, PMID 7961476, PMID 15210723, PMID 7476212, PMID 8789261, PMID 9169874, PMID 11544256, PMID 8196765, PMID 24374639, PMID 7608137, PMID 1332308, PMID 8972579, PMID 8203164

Pathway: Cardiolipin Biosynthesis CL(14:1(11Z)/15:1(11Z)/15:1(9Z)/18:1(9Z)) (SMP0008961, PW009819)